# Peptidoglycan biosynthesis - Pseudomonas aeruginosa NCGM 1900
KEGG pathway paeb00550
Organism: Pseudomonas aeruginosa NCGM 1900 (Prokaryotes > Bacteria > other Gammaproteobacteria > Pseudomonas)
The steps and any description are KEGG's general ones. This genome's genes are matched to them by orthology.
Class: Metabolism > Glycan biosynthesis and metabolism

Reactions
* UDP-N-acetyl-alpha-D-glucosamine => UDP-N-acetyl-3-(1-carboxyvinyl)-D-glucosamine. Phosphoenolpyruvate + UDP-N-acetyl-alpha-D-glucosamine <=> UDP-N-acetyl-3-(1-carboxyvinyl)-D-glucosamine + Orthophosphate (R00660, EC 2.5.1.7). Catalysed by UDP-N-acetylglucosamine 1-carboxyvinyltransferase: murA (NCGM1900_2281).
* UDP-N-acetyl-3-(1-carboxyvinyl)-D-glucosamine => UDP-N-acetylmuramate. UDP-N-acetylmuramate + NAD+ <=> UDP-N-acetyl-3-(1-carboxyvinyl)-D-glucosamine + NADH + H+ (R03191, EC 1.3.1.98). Catalysed by UDP-N-acetylmuramate dehydrogenase: murB (NCGM1900_3329).
* UDP-N-acetylmuramate => UDP-N-acetylmuramoyl-L-alanine. ATP + UDP-N-acetylmuramate + L-Alanine <=> ADP + Orthophosphate + UDP-N-acetylmuramoyl-L-alanine (R03193, EC 6.3.2.8). Catalysed by UDP-N-acetylmuramate--alanine ligase: murC (NCGM1900_2241).
* UDP-N-acetylmuramoyl-L-alanine => UDP-N-acetylmuramoyl-L-alanyl-D-glutamate. ATP + UDP-N-acetylmuramoyl-L-alanine + D-Glutamate <=> ADP + Orthophosphate + UDP-N-acetylmuramoyl-L-alanyl-D-glutamate (R02783, EC 6.3.2.9). Catalysed by UDP-N-acetylmuramoylalanine--D-glutamate ligase: murD (NCGM1900_2244).
* UDP-N-acetylmuramoyl-L-alanyl-gamma-D-glutamyl-L-lysine + D-Alanyl-D-alanine => UDPMurNAc(oyl-L-Ala-D-gamma-Glu-L-Lys-D-Ala-D-Ala). ATP + UDP-N-acetylmuramoyl-L-alanyl-gamma-D-glutamyl-L-lysine + D-Alanyl-D-alanine <=> ADP + Orthophosphate + UDPMurNAc(oyl-L-Ala-D-gamma-Glu-L-Lys-D-Ala-D-Ala) (R04573, EC 6.3.2.10). Catalysed by UDP-N-acetylmuramoyl-tripeptide--D-alanyl-D-alanine ligase: murF (NCGM1900_2246).
* UDPMurNAc(oyl-L-Ala-D-gamma-Glu-L-Lys-D-Ala-D-Ala) + di-trans,poly-cis-Undecaprenyl phosphate => MurAc(oyl-L-Ala-D-gamma-Glu-L-Lys-D-Ala-D-Ala)-diphospho-undecaprenol. UDPMurNAc(oyl-L-Ala-D-gamma-Glu-L-Lys-D-Ala-D-Ala) + di-trans,poly-cis-Undecaprenyl phosphate <=> UMP + MurAc(oyl-L-Ala-D-gamma-Glu-L-Lys-D-Ala-D-Ala)-diphospho-undecaprenol (R05629, EC 2.7.8.13). Catalysed by phospho-N-acetylmuramoyl-pentapeptide-transferase: mraY (NCGM1900_2245).
* MurAc(oyl-L-Ala-D-gamma-Glu-L-Lys-D-Ala-D-Ala)-diphospho-undecaprenol => Undecaprenyl-diphospho-N-acetylmuramoyl-(N-acetylglucosamine)-L-alanyl-gamma-D-glutamyl-L-lysyl-D-alanyl-D-alanine. MurAc(oyl-L-Ala-D-gamma-Glu-L-Lys-D-Ala-D-Ala)-diphospho-undecaprenol + UDP-N-acetyl-alpha-D-glucosamine <=> Undecaprenyl-diphospho-N-acetylmuramoyl-(N-acetylglucosamine)-L-alanyl-gamma-D-glutamyl-L-lysyl-D-alanyl-D-alanine + UDP (R05662, EC 2.4.1.227). Catalysed by UDP-N-acetylglucosamine--N-acetylmuramyl-(pentapeptide) pyrophosphoryl-undecaprenol N-acetylglucosamine transferase: murG (NCGM1900_2242).
* UDP-N-acetylmuramoyl-L-alanyl-D-glutamate => UDP-N-acetylmuramoyl-L-alanyl-gamma-D-glutamyl-meso-2,6-diaminopimelate. ATP + UDP-N-acetylmuramoyl-L-alanyl-D-glutamate + meso-2,6-Diaminoheptanedioate <=> ADP + Orthophosphate + UDP-N-acetylmuramoyl-L-alanyl-gamma-D-glutamyl-meso-2,6-diaminopimelate (R02788, EC 6.3.2.13). Catalysed by UDP-N-acetylmuramoyl-L-alanyl-D-glutamate--2,6-diaminopimelate ligase: murE (NCGM1900_2247).
* UDP-N-acetylmuramoyl-L-alanyl-gamma-D-glutamyl-meso-2,6-diaminopimelate + D-Alanyl-D-alanine => UDP-N-acetylmuramoyl-L-alanyl-D-glutamyl-6-carboxy-L-lysyl-D-alanyl-D-alanine. ATP + UDP-N-acetylmuramoyl-L-alanyl-gamma-D-glutamyl-meso-2,6-diaminopimelate + D-Alanyl-D-alanine <=> ADP + Orthophosphate + UDP-N-acetylmuramoyl-L-alanyl-D-glutamyl-6-carboxy-L-lysyl-D-alanyl-D-alanine (R04617, EC 6.3.2.10). Catalysed by UDP-N-acetylmuramoyl-tripeptide--D-alanyl-D-alanine ligase: murF.
* UDP-N-acetylmuramoyl-L-alanyl-D-glutamyl-6-carboxy-L-lysyl-D-alanyl-D-alanine + di-trans,poly-cis-Undecaprenyl phosphate => Undecaprenyl-diphospho-N-acetylmuramoyl-L-alanyl-D-glutamyl-meso-2,6-diaminopimeloyl-D-alanyl-D-alanine. UDP-N-acetylmuramoyl-L-alanyl-D-glutamyl-6-carboxy-L-lysyl-D-alanyl-D-alanine + di-trans,poly-cis-Undecaprenyl phosphate <=> UMP + Undecaprenyl-diphospho-N-acetylmuramoyl-L-alanyl-D-glutamyl-meso-2,6-diaminopimeloyl-D-alanyl-D-alanine (R05630, EC 2.7.8.13). Catalysed by phospho-N-acetylmuramoyl-pentapeptide-transferase: mraY.
* Undecaprenyl-diphospho-N-acetylmuramoyl-L-alanyl-D-glutamyl-meso-2,6-diaminopimeloyl-D-alanyl-D-alanine => Undecaprenyl-diphospho-N-acetylmuramoyl-(N-acetylglucosamine)-L-alanyl-D-glutamyl-meso-2,6-diaminopimeloyl-D-alanyl-D-alanine. Undecaprenyl-diphospho-N-acetylmuramoyl-L-alanyl-D-glutamyl-meso-2,6-diaminopimeloyl-D-alanyl-D-alanine + UDP-N-acetyl-alpha-D-glucosamine <=> Undecaprenyl-diphospho-N-acetylmuramoyl-(N-acetylglucosamine)-L-alanyl-D-glutamyl-meso-2,6-diaminopimeloyl-D-alanyl-D-alanine + UDP (R05032, EC 2.4.1.227). Catalysed by UDP-N-acetylglucosamine--N-acetylmuramyl-(pentapeptide) pyrophosphoryl-undecaprenol N-acetylglucosamine transferase: murG.
* UDP-N-acetyl-3-(1-carboxyvinyl)-D-glucosamine => UDP-N-acetylmuramate. UDP-N-acetylmuramate + NADP+ <=> UDP-N-acetyl-3-(1-carboxyvinyl)-D-glucosamine + NADPH + H+ (R03192, EC 1.3.1.98). Catalysed by UDP-N-acetylmuramate dehydrogenase: murB.
* D-Alanine <=> D-Alanyl-D-alanine. ATP + 2 D-Alanine <=> ADP + Orthophosphate + D-Alanyl-D-alanine (R01150, EC 6.3.2.4). Catalysed by D-alanine-D-alanine ligase: ddlA (NCGM1900_0758), ddl (NCGM1900_2240).
* trans,trans-Farnesyl diphosphate => di-trans,poly-cis-Undecaprenyl diphosphate. trans,trans-Farnesyl diphosphate + 8 Isopentenyl diphosphate <=> di-trans,poly-cis-Undecaprenyl diphosphate + 8 Diphosphate (R06447, EC 2.5.1.31). Catalysed by undecaprenyl diphosphate synthase: uppS (NCGM1900_2624).
* di-trans,poly-cis-Undecaprenyl diphosphate => di-trans,poly-cis-Undecaprenyl phosphate. di-trans,poly-cis-Undecaprenyl diphosphate + H2O <=> di-trans,poly-cis-Undecaprenyl phosphate + Orthophosphate (R05627, EC 3.6.1.27). Catalysed by undecaprenyl-diphosphatase: bacA (NCGM1900_4529).

Other genes on the map
* ftsI (NCGM1900_2248): penicillin-binding protein 3 [K03587; EC 3.4.16.4]
* pbpC (NCGM1900_4258): penicillin-binding protein 3A [K03587; EC 3.4.16.4]
* ftsW (NCGM1900_2243): cell division protein [K03588; EC 2.4.99.28]
* mtgA (NCGM1900_0383): monofunctional biosynthetic peptidoglycan transglycosylase [K03814; EC 2.4.99.28]
* mrcB (NCGM1900_5429): penicillin-binding protein 1B [K05365; EC 2.4.99.28, 3.4.16.4]
* ponA (NCGM1900_5800): penicillin-binding protein 1A [K05366; EC 2.4.99.28, 3.4.16.4]
* pbpA (NCGM1900_0960): penicillin-binding protein 2 [K05515; EC 3.4.16.4]
* rodA (NCGM1900_0961): peptidoglycan glycosyltransferase [K05837; EC 2.4.99.28]
* dacC (NCGM1900_0964): D-ala-D-ala-carboxypeptidase [K07258; EC 3.4.16.4]
* dacB (NCGM1900_3254): putative D-alanyl-D-alanine carboxypeptidase [K07259; EC 3.4.16.4, 3.4.21.-]
